One subsystem of Path2Models BMID000000141068, a genome-scale metabolic model of Bacillus cereus (strain ZK / E33L): 23 reactions and 26 genes.
The model assigns no subsystems; reactions are grouped by the KEGG pathway of their KEGG reaction, so a group may be only a fragment of its pathway. Arrows are two-way because the pipeline did not curate directions.

- beta-D-fructofuranose 6-phosphate(2-) <=> alpha-D-glucose 6-phosphate(2-) in the intracellular. alpha-D-Glucose 6-phosphate ketol-isomerase (EC 5.3.1.9), encoded by BCZK4630 or MetaCyc_GHG7_4712_MONOMER.
- alpha-D-glucose 6-phosphate(2-) <=> alpha-D-glucose 1-phosphate(2-) in the intracellular. alpha-D-Glucose 1-phosphate 1,6-phosphomutase (EC 5.4.2.10, 5.4.2.2, 5.4.2.5, 5.4.2.6, 5.4.2.8), encoded by BCZK4651.
- H(+) + diphosphate(3-) + UDP-D-glucose(2-) <=> H(+) + UTP (3-) + alpha-D-glucose 1-phosphate(2-) in the intracellular. UTP:alpha-D-glucose-1-phosphate uridylyltransferase (EC 2.7.7.9), encoded by BCZK4650 or MetaCyc_GHG7_4732_MONOMER.
- H(+) + diphosphate(3-) + CDP-D-glucose(2-) <=> H(+) + CTP(3-) + alpha-D-glucose 1-phosphate(2-) in the intracellular. CTP:alpha-D-glucose-1-phosphate cytidylyltransferase (EC 2.7.7.33), encoded by BCZK3069 or MetaCyc_GHG7_3137_MONOMER.
- H(+) + ATP + alpha-D-glucose 1-phosphate(2-) <=> diphosphate(3-) + ADP-D-glucose in the intracellular. ATP:alpha-D-glucose-1-phosphate adenylyltransferase (EC 2.7.7.27), encoded by BCZK4619 or BCZK4620 or MetaCyc_GHG7_4679_MONOMER.
- linear maltodextrin + ADP <=> ADP-D-glucose + linear maltodextrin in the intracellular. ADP-glucose:1,4-alpha-D-glucan 4-alpha-D-glucosyltransferase (EC 2.4.1.21), encoded by BCZK4618.
- linear maltodextrin <=> starch in the intracellular. 1,4-alpha-D-Glucan:1,4-alpha-D-glucan 6-alpha-D-(1,4-alpha-D-glucano)-transferase (EC 2.4.1.18), encoded by BCZK4621.
- linear maltodextrin + alpha-D-glucose 1-phosphate(2-) <=> starch + phosphate in the intracellular. 1,4-alpha-D-Glucan:orthophosphate alpha-D-glucosyltransferase (EC 2.4.1.1), encoded by BCZK4617.
- starch + H2O <=> starch + alpha-D-glucose in the intracellular. 1,4-alpha-D-Glucan glucohydrolase (EC 3.2.1.10, 3.2.1.3), encoded by BCZK3772.
- H(+) + alpha-D-glucose 6-phosphate(2-) + ADP <=> ATP + alpha-D-glucose in the intracellular. ATP:alpha-D-glucose 6-phosphotransferase (EC 2.7.1.1, 2.7.1.2), encoded by BCZK1643 or BCZK4014.
- sucrose + H2O <=> beta-D-fructofuranose + alpha-D-glucose in the intracellular. sucrose alpha-glucohydrolase (EC 3.2.1.20, 3.2.1.21, 3.2.1.22, 3.2.1.26, 3.2.1.48), encoded by BCZK0343.
- maltose + H2O <=> 2 alpha-D-glucose in the intracellular. maltose glucohydrolase (EC 3.2.1.20), encoded by BCZK0343.
- H2O + isomaltose <=> D-glucopyranose + alpha-D-glucose in the intracellular. Isomaltose 6-alpha-D-glucanohydrolase (EC 3.2.1.10, 3.2.1.21), encoded by BCZK3772 or MetaCyc_GHG7_3834_MONOMER.
- H2O + alpha-D-glucose 6-phosphate(2-) <=> phosphate + alpha-D-glucose in the intracellular. alpha-D-Glucose 6-phosphate phosphohydrolase (EC 3.1.3.9), encoded by BCZK1643 or BCZK4014.
- H2O + alpha,alpha-trehalose 6-phosphate(2-) <=> D-glucopyranose + beta-D-glucose 6-phosphate(2-) in the intracellular. alpha,alpha-Trehalose-6-phosphate phosphoglucohydrolase (EC 3.2.1.122, 3.2.1.93), encoded by BCZK0543.
- beta-D-glucose 1-phosphate(2-) <=> beta-D-glucose 6-phosphate(2-) in the intracellular. beta-D-Glucose 1-phosphate 1,6-phosphomutase (EC 5.4.2.6), no gene assigned.
- maltose <=> D-glucopyranose + linear maltodextrin in the intracellular. 1,4-alpha-D-Glucan:1,4-alpha-D-glucan 4-alpha-D-glycosyltransferase (EC 2.4.1.25), encoded by BCZK0343.
- H(+) + ADP + beta-D-fructofuranose 6-phosphate(2-) <=> beta-D-fructofuranose + ATP in the intracellular. ATP:D-fructose 6-phosphotransferase (EC 2.7.1.1, 2.7.1.4), no gene assigned.
- H2O + UDP-D-glucose(2-) + 2 NAD(+) <=> 3 H(+) + 2 NADH(2-) + UDP-alpha-D-glucuronate(3-) in the intracellular. UDP-glucose:NAD+ 6-oxidoreductase (EC 1.1.1.22), encoded by BCZK4894 or MetaCyc_GHG7_4974_MONOMER.
- 2 H(+) + Sucrose 6-phosphate + Protein histidine <=> sucrose + Protein N(pi)-phospho-L-histidine in the intracellular. protein-Npi-phospho-L-histidine:sugar phosphotransferase (EC 2.7.1.69), encoded by BCZK0719.
- 2 H(+) + alpha,alpha-trehalose 6-phosphate(2-) + Protein histidine <=> alpha,alpha-trehalose + Protein N(pi)-phospho-L-histidine in the intracellular. R02780 (EC 2.7.1.69), encoded by BCZK0542 or BCZK5019.
- 2 H(+) + maltose 6'-phosphate(2-) + Protein histidine <=> maltose + Protein N(pi)-phospho-L-histidine in the intracellular. Protein-N(pai)-phosphohistidine:sugar N(pai)-phosphotransferase (EC 2.7.1.69), encoded by BCZK5019.
- H2O + Cellulose <=> cellobiose + Cellulose in the intracellular. 1,4-(1,3;1,4)-beta-D-Glucan 4-glucanohydrolase (EC 3.2.1.4, 3.2.1.91), encoded by BCZK2421 or pE33L466_0086.

Subsystem: Starch and sucrose metabolism